A KEGG organism pathway
Organism: Schinkia acidoalkalinis CFF1
Derived from the reference map by orthology, which does not show that the pathway is active here.
Only part of this genome's gene assignments is listed here.

## Reactions
- dTMP => dTDP. ATP + dTMP <=> ADP + dTDP (R02094, EC 2.7.4.9). Catalysed by dTMP kinase: tmk (ACNQFZ_11225).
- Xanthosine 5'-phosphate => GMP. ATP + Xanthosine 5'-phosphate + Ammonia <=> AMP + Diphosphate + GMP (R01230, EC 6.3.5.2). Catalysed by GMP synthase (glutamine-hydrolysing): guaA (ACNQFZ_09060).
- Xanthosine 5'-phosphate => GMP. ATP + Xanthosine 5'-phosphate + L-Glutamine + H2O <=> AMP + Diphosphate + GMP + L-Glutamate (R01231, EC 6.3.5.2). Catalysed by GMP synthase (glutamine-hydrolysing): guaA.
- Hypoxanthine => IMP. IMP + Diphosphate <=> Hypoxanthine + 5-Phospho-alpha-D-ribose 1-diphosphate (R01132, EC 2.4.2.8). Catalysed by hypoxanthine phosphoribosyltransferase: hpt (ACNQFZ_11025).
- Guanine => GMP. GMP + Diphosphate <=> Guanine + 5-Phospho-alpha-D-ribose 1-diphosphate (R01229, EC 2.4.2.8). Catalysed by hypoxanthine phosphoribosyltransferase: hpt.
- Uridine => UMP. ATP + Uridine <=> ADP + UMP (R00964, EC 2.7.1.48). Catalysed by uridine kinase: udk (ACNQFZ_16475).
- Uridine => UMP. GTP + Uridine <=> GDP + UMP (R00968, EC 2.7.1.48). Catalysed by uridine kinase: udk.
- Cytidine => CMP. ATP + Cytidine <=> ADP + CMP (R00513, EC 2.7.1.48). Catalysed by uridine kinase: udk.
- Cytidine => CMP. GTP + Cytidine <=> GDP + CMP (R00517, EC 2.7.1.48). Catalysed by uridine kinase: udk.
- dUMP => dUDP. ATP + dUMP <=> ADP + dUDP (R02098, EC 2.7.4.9). Catalysed by dTMP kinase: tmk.
- Xanthine => Xanthosine 5'-phosphate. Xanthosine 5'-phosphate + Diphosphate <=> Xanthine + 5-Phospho-alpha-D-ribose 1-diphosphate (R02142, EC 2.4.2.8). Catalysed by hypoxanthine phosphoribosyltransferase: hpt.

This pathway is Nucleotide metabolism - Schinkia acidoalkalinis CFF1.
KEGG pathway sacl01232
Class: Pathway map
